One subsystem of AGORA2 Acinetobacter radioresistens NIPH 2130, a genome-scale metabolic model of Acinetobacter radioresistens NIPH 2130, version 2.01: 128 reactions and 30 genes.

1. 3-oxoacyl-[acyl-carrier-protein] synthase (n-C12:1), EC 2.3.1.41
   cis-dec-3-enoyl-[acyl-carrier protein] (n-C10:1) + H+ + Malonyl-[acyl-carrier protein] -> 3-oxo-cis-dodec-5-enoyl-[acyl-carrier protein] + acyl carrier protein + CO2  (cytosol)

2. acyl-[acyl-carrier-protein] synthetase  (n-C12:0), EC 6.2.1.20
   acyl carrier protein + ATP + laurate -> AMP + Dodecanoyl-ACP (n-C12:0ACP) + Diphosphate  (cytosol)

3. 3-oxoacyl-[acyl-carrier-protein] synthase (n-C14:0), EC 2.3.1.41
   Dodecanoyl-ACP (n-C12:0ACP) + H+ + Malonyl-[acyl-carrier protein] -> 3-Oxotetradecanoyl-[acyl-carrier protein] + acyl carrier protein + CO2  (cytosol)
   Genes: (g.31202.CDS.2458 and unknown gene) or g.31202.CDS.2641

4. 3-oxoacyl-[acyl-carrier-protein] reductase (n-C14:0), EC 1.1.1.100
   3-Oxotetradecanoyl-[acyl-carrier protein] + H+ + NADPH <-> (R)-3-Hydroxytetradecanoyl-[acyl-carrier protein] + NADP+  (cytosol)
   Genes: g.31202.CDS.1160 or g.31202.CDS.212 or g.31202.CDS.1458 or g.31202.CDS.740 or g.31202.CDS.2429 or g.31202.CDS.369 or g.31202.CDS.1699 or g.31202.CDS.2166 or g.31202.CDS.2409 or g.31202.CDS.577

5. 3-oxoacyl-[acyl-carrier-protein] synthase (n-C14:1), EC 2.3.1.41
   cis-dodec-5-enoyl-[acyl-carrier protein] (n-C12:1) + H+ + Malonyl-[acyl-carrier protein] -> 3-oxo-cis-myristol-7-eoyl-[acyl-carrier protein] + acyl carrier protein + CO2  (cytosol)

6. 3-oxoacyl-[acyl-carrier-protein] synthase (n-C16:1), EC 2.3.1.41
   H+ + Malonyl-[acyl-carrier protein] + cis-tetradec-7-enoyl-[acyl-carrier protein] (n-C14:1) -> 3-oxo-cis-palm-9-eoyl-[acyl-carrier protein] + acyl carrier protein + CO2  (cytosol)

7. 3-oxoacyl-[acyl-carrier-protein] synthase (n-C18:1), EC 2.3.1.41
   H+ + cis-hexadec-9-enoyl-[acyl-carrier protein] (n-C16:1) + Malonyl-[acyl-carrier protein] -> 3-oxo-cis-vacc-11-enoyl-[acyl-carrier protein] + acyl carrier protein + CO2  (cytosol)

8. 2-methylpropionyl-ACPmalonyl-[acyl-carrier-protein] C-acyltransferase (decarboxylating), EC 2.3.1.41
   2-methylpropionyl-ACP,isobutyryl-ACP + H+ + Malonyl-[acyl-carrier protein] -> 4-methyl-3-oxo-pentanoyl-ACP + acyl carrier protein + CO2  (cytosol)
   Genes: g.31202.CDS.2458 and unknown gene

9. 4-methyl-3-oxo-pentanoyl-ACPNADP+ oxidoreductase, EC 1.1.1.100
   4-methyl-3-oxo-pentanoyl-ACP + H+ + NADPH <-> 4-methyl-3-hydroxy-pentanoyl-ACP + NADP+  (cytosol)
   Genes: g.31202.CDS.1458 or g.31202.CDS.740 or g.31202.CDS.1160 or g.31202.CDS.212 or g.31202.CDS.2409 or g.31202.CDS.577 or g.31202.CDS.2429 or g.31202.CDS.1699 or g.31202.CDS.369 or g.31202.CDS.2166

10. 3-methylbutanoyl-ACPmalonyl-[acyl-carrier-protein] C-acyltransferase (decarboxylating), EC 2.3.1.41
   3-methylbutanoyl-ACP,isovaleryl-ACP + H+ + Malonyl-[acyl-carrier protein] -> 5-methyl-3-oxo-hexanoyl-ACP + acyl carrier protein + CO2  (cytosol)
   Genes: g.31202.CDS.2458 and unknown gene

11. 5-methyl-3-oxo-hexanoyl-ACPNADP+ oxidoreductase, EC 1.1.1.100
   5-methyl-3-oxo-hexanoyl-ACP + H+ + NADPH <-> 5-methyl-3-hydroxy-hexanoyl-ACP + NADP+  (cytosol)
   Genes: g.31202.CDS.2409 or g.31202.CDS.577 or g.31202.CDS.2429 or g.31202.CDS.369 or g.31202.CDS.1699 or g.31202.CDS.2166 or g.31202.CDS.1458 or g.31202.CDS.740 or g.31202.CDS.1160 or g.31202.CDS.212

12. 5-methyl-3-hydroxy-hexanoyl-ACP hydro-lyase, EC 4.2.1.59
   5-methyl-3-hydroxy-hexanoyl-ACP -> 5-methyl-trans-hex-2-enoyl-ACP + H2O  (cytosol)

13. 5-methyl-trans-hex-2-enoyl-ACPNAD+ oxidoreductase (A-specific), EC 1.3.1.9
   5-methyl-trans-hex-2-enoyl-ACP + H+ + NADH -> 5-methyl-hexanoyl-ACP + NAD+  (cytosol)
   Genes: g.31202.CDS.939

14. 5-methyl-hexanoyl-ACPmalonyl-[acyl-carrier-protein] C-acyltransferase (decarboxylating), EC 2.3.1.41
   5-methyl-hexanoyl-ACP + H+ + Malonyl-[acyl-carrier protein] -> 7-methyl-3-oxo-octanoyl-ACP + acyl carrier protein + CO2  (cytosol)
   Genes: unknown gene and g.31202.CDS.2458

15. 7-methyl-3-oxo-octanoyl-ACPNADP+ oxidoreductase, EC 1.1.1.100
   7-methyl-3-oxo-octanoyl-ACP + H+ + NADPH <-> 7-methyl-3-hydroxy-octanoyl-ACP + NADP+  (cytosol)
   Genes: g.31202.CDS.212 or g.31202.CDS.1160 or g.31202.CDS.740 or g.31202.CDS.1458 or g.31202.CDS.2166 or g.31202.CDS.2429 or g.31202.CDS.369 or g.31202.CDS.1699 or g.31202.CDS.577 or g.31202.CDS.2409

16. 7-methyl-3-hydroxy-octanoyl-ACP hydro-lyase, EC 4.2.1.59
   7-methyl-3-hydroxy-octanoyl-ACP -> 7-methyl-trans-oct-2-enoyl-ACP + H2O  (cytosol)

17. 7-methyl-trans-oct-2-enoyl-ACPNAD+ oxidoreductase (A-specific), EC 1.3.1.9
   7-methyl-trans-oct-2-enoyl-ACP + H+ + NADH -> 7-methyl-octanoyl-ACP + NAD+  (cytosol)
   Genes: g.31202.CDS.939

18. 7-methyl-octanoyl-ACPmalonyl-[acyl-carrier-protein] C-acyltransferase (decarboxylating), EC 2.3.1.41
   7-methyl-octanoyl-ACP + H+ + Malonyl-[acyl-carrier protein] -> 9-methyl-3-oxo-decanoyl-ACP + acyl carrier protein + CO2  (cytosol)
   Genes: g.31202.CDS.2458 and unknown gene

19. 9-methyl-3-oxo-decanoyl-ACPNADP+ oxidoreductase, EC 1.1.1.100
   9-methyl-3-oxo-decanoyl-ACP + H+ + NADPH <-> 9-methyl-3-hydroxy-decanoyl-ACP + NADP+  (cytosol)
   Genes: g.31202.CDS.2166 or g.31202.CDS.2429 or g.31202.CDS.1699 or g.31202.CDS.369 or g.31202.CDS.577 or g.31202.CDS.2409 or g.31202.CDS.212 or g.31202.CDS.1160 or g.31202.CDS.740 or g.31202.CDS.1458

20. 9-methyl-3-hydroxy-decanoyl-ACP hydro-lyase, EC 4.2.1.59
   9-methyl-3-hydroxy-decanoyl-ACP -> 9-methyl-trans-dec-2-enoyl-ACP + H2O  (cytosol)

21. 9-methyl-trans-dec-2-enoyl-ACPNAD+ oxidoreductase (A-specific), EC 1.3.1.9
   9-methyl-trans-dec-2-enoyl-ACP + H+ + NADH -> 9-methyl-decanoyl-ACP + NAD+  (cytosol)
   Genes: g.31202.CDS.939

22. 9-methyl-decanoyl-ACPmalonyl-[acyl-carrier-protein] C-acyltransferase (decarboxylating), EC 2.3.1.41
   9-methyl-decanoyl-ACP + H+ + Malonyl-[acyl-carrier protein] -> 11-methyl-3-oxo-dodecanoyl-ACP + acyl carrier protein + CO2  (cytosol)
   Genes: unknown gene and g.31202.CDS.2458

23. 11-methyl-3-oxo-dodecanoyl-ACPNADP+ oxidoreductase, EC 1.1.1.100
   11-methyl-3-oxo-dodecanoyl-ACP + H+ + NADPH <-> 11-methyl-3-hydroxy-dodecanoyl-ACP + NADP+  (cytosol)
   Genes: g.31202.CDS.577 or g.31202.CDS.2409 or g.31202.CDS.2166 or g.31202.CDS.369 or g.31202.CDS.1699 or g.31202.CDS.2429 or g.31202.CDS.740 or g.31202.CDS.1458 or g.31202.CDS.212 or g.31202.CDS.1160

24. 11-methyl-3-hydroxy-dodecanoyl-ACP hydro-lyase, EC 4.2.1.59
   11-methyl-3-hydroxy-dodecanoyl-ACP -> 11-methyl-trans-dodec-2-enoyl-ACP + H2O  (cytosol)

25. 11-methyl-trans-dodec-2-enoyl-ACPNAD+ oxidoreductase (A-specific), EC 1.3.1.9
   11-methyl-trans-dodec-2-enoyl-ACP + H+ + NADH -> 11-methyl-dodecanoyl-ACP + NAD+  (cytosol)
   Genes: g.31202.CDS.939

26. 11-methyl-dodecanoyl-ACPmalonyl-[acyl-carrier-protein] C-acyltransferase (decarboxylating), EC 2.3.1.41
   11-methyl-dodecanoyl-ACP + H+ + Malonyl-[acyl-carrier protein] -> 13-methyl-3-oxo-tetra-decanoyl-ACP + acyl carrier protein + CO2  (cytosol)
   Genes: unknown gene and g.31202.CDS.2458

27. 13-methyl-3-oxo-tetra-decanoyl-ACPNADP+ oxidoreductase, EC 1.1.1.100
   13-methyl-3-oxo-tetra-decanoyl-ACP + H+ + NADPH <-> 13-methyl-3-hydroxy-tetra-decanoyl-ACP + NADP+  (cytosol)
   Genes: g.31202.CDS.212 or g.31202.CDS.1160 or g.31202.CDS.740 or g.31202.CDS.1458 or g.31202.CDS.2166 or g.31202.CDS.2429 or g.31202.CDS.369 or g.31202.CDS.1699 or g.31202.CDS.577 or g.31202.CDS.2409

28. 13-methyl-3-hydroxy-tetra-decanoyl-ACP hydro-lyase, EC 4.2.1.59
   13-methyl-3-hydroxy-tetra-decanoyl-ACP -> 13-methyl-trans-tetra-dec-2-enoyl-ACP + H2O  (cytosol)

29. 13-methyl-trans-tetra-dec-2-enoyl-ACPNAD+ oxidoreductase (A-specific), EC 1.3.1.9
   13-methyl-trans-tetra-dec-2-enoyl-ACP + H+ + NADH -> 13-methyl-tetra-decanoyl-ACP + NAD+  (cytosol)
   Genes: g.31202.CDS.939

30. 13-methyl-tetra-decanoyl-ACPmalonyl-[acyl-carrier-protein] C-acyltransferase (decarboxylating), EC 2.3.1.41
   13-methyl-tetra-decanoyl-ACP + H+ + Malonyl-[acyl-carrier protein] -> 15-methyl-3-oxo-hexa-decanoyl-ACP + acyl carrier protein + CO2  (cytosol)
   Genes: g.31202.CDS.2458 and unknown gene

31. 15-methyl-3-oxo-hexa-decanoyl-ACPNADP+ oxidoreductase, EC 1.1.1.100
   15-methyl-3-oxo-hexa-decanoyl-ACP + H+ + NADPH <-> 15-methyl-3-hydroxy-hexa-decanoyl-ACP + NADP+  (cytosol)
   Genes: g.31202.CDS.577 or g.31202.CDS.2409 or g.31202.CDS.2166 or g.31202.CDS.2429 or g.31202.CDS.369 or g.31202.CDS.1699 or g.31202.CDS.740 or g.31202.CDS.1458 or g.31202.CDS.212 or g.31202.CDS.1160

32. 15-methyl-3-hydroxy-hexa-decanoyl-ACP hydro-lyase, EC 4.2.1.59
   15-methyl-3-hydroxy-hexa-decanoyl-ACP -> 15-methyl-trans-hexa-dec-2-enoyl-ACP + H2O  (cytosol)

33. 15-methyl-trans-hexa-dec-2-enoyl-ACPNAD+ oxidoreductase (A-specific), EC 1.3.1.9
   15-methyl-trans-hexa-dec-2-enoyl-ACP + H+ + NADH -> 15-methyl-hexa-decanoyl-ACP + NAD+  (cytosol)
   Genes: g.31202.CDS.939

34. 4-methyl-3-oxo-hexanoyl-ACPmalonyl-[acyl-carrier-protein] C-acyltransferase (decarboxylating), EC 2.3.1.41
   2-methylbutanoyl-ACP,2-methylbutyryl-ACP + H+ + Malonyl-[acyl-carrier protein] -> 4-methyl-3-oxo-hexanoyl-ACP + acyl carrier protein + CO2  (cytosol)
   Genes: unknown gene and g.31202.CDS.2458

35. 4-methyl-3-oxo-hexanoyl-ACPNADP+ oxidoreductase, EC 1.1.1.100
   4-methyl-3-oxo-hexanoyl-ACP + H+ + NADPH <-> 4-methyl-3-hydroxy-hexanoyl-ACP + NADP+  (cytosol)
   Genes: g.31202.CDS.1458 or g.31202.CDS.740 or g.31202.CDS.1160 or g.31202.CDS.212 or g.31202.CDS.2409 or g.31202.CDS.577 or g.31202.CDS.369 or g.31202.CDS.1699 or g.31202.CDS.2429 or g.31202.CDS.2166

36. 4-methyl-3-hydroxy-hexanoyl-ACP hydro-lyase, EC 4.2.1.59
   4-methyl-3-hydroxy-hexanoyl-ACP -> 4-methyl-trans-hex-2-enoyl-ACP + H2O  (cytosol)

37. 4-methyl-trans-hex-2-enoyl-ACPNAD+ oxidoreductase (A-specific), EC 1.3.1.9
   4-methyl-trans-hex-2-enoyl-ACP + H+ + NADH -> 4-methyl-hexanoyl-ACP + NAD+  (cytosol)
   Genes: g.31202.CDS.939

38. 4-methyl-hexanoyl-ACPmalonyl-[acyl-carrier-protein] C-acyltransferase (decarboxylating), EC 2.3.1.41
   4-methyl-hexanoyl-ACP + H+ + Malonyl-[acyl-carrier protein] -> 6-methyl-3-oxo-octanoyl-ACP + acyl carrier protein + CO2  (cytosol)
   Genes: unknown gene and g.31202.CDS.2458

39. 6-methyl-3-oxo-octanoyl-ACPNADP+ oxidoreductase, EC 1.1.1.100
   6-methyl-3-oxo-octanoyl-ACP + H+ + NADPH <-> 6-methyl-3-hydroxy-octanoyl-ACP + NADP+  (cytosol)
   Genes: g.31202.CDS.2166 or g.31202.CDS.2429 or g.31202.CDS.369 or g.31202.CDS.1699 or g.31202.CDS.577 or g.31202.CDS.2409 or g.31202.CDS.212 or g.31202.CDS.1160 or g.31202.CDS.740 or g.31202.CDS.1458

40. 6-methyl-3-hydroxy-octanoyl-ACP hydro-lyase, EC 4.2.1.59
   6-methyl-3-hydroxy-octanoyl-ACP -> 6-methyl-trans-oct-2-enoyl-ACP + H2O  (cytosol)

41. 6-methyl-trans-oct-2-enoyl-ACPNAD+ oxidoreductase (A-specific), EC 1.3.1.9
   6-methyl-trans-oct-2-enoyl-ACP + H+ + NADH -> 6-methyl-octanoyl-ACP + NAD+  (cytosol)
   Genes: g.31202.CDS.939

42. 6-methyl-octanoyl-ACPmalonyl-[acyl-carrier-protein] C-acyltransferase (decarboxylating), EC 2.3.1.41
   6-methyl-octanoyl-ACP + H+ + Malonyl-[acyl-carrier protein] -> 8-methyl-3-oxo-decanoyl-ACP + acyl carrier protein + CO2  (cytosol)
   Genes: unknown gene and g.31202.CDS.2458

43. 8-methyl-3-oxo-decanoyl-ACPNADP+ oxidoreductase, EC 1.1.1.100
   8-methyl-3-oxo-decanoyl-ACP + H+ + NADPH <-> 8-methyl-3-hydroxy-decanoyl-ACP + NADP+  (cytosol)
   Genes: g.31202.CDS.212 or g.31202.CDS.1160 or g.31202.CDS.740 or g.31202.CDS.1458 or g.31202.CDS.2166 or g.31202.CDS.1699 or g.31202.CDS.369 or g.31202.CDS.2429 or g.31202.CDS.577 or g.31202.CDS.2409

44. 8-methyl-3-hydroxy-decanoyl-ACP hydro-lyase, EC 4.2.1.59
   8-methyl-3-hydroxy-decanoyl-ACP -> 8-methyl-trans-dec-2-enoyl-ACP + H2O  (cytosol)

45. 8-methyl-trans-dec-2-enoyl-ACPNAD+ oxidoreductase (A-specific), EC 1.3.1.9
   8-methyl-trans-dec-2-enoyl-ACP + H+ + NADH -> 8-methyl-decanoyl-ACP + NAD+  (cytosol)
   Genes: g.31202.CDS.939

46. 8-methyl-decanoyl-ACPmalonyl-[acyl-carrier-protein] C-acyltransferase (decarboxylating), EC 2.3.1.41
   8-methyl-decanoyl-ACP + H+ + Malonyl-[acyl-carrier protein] -> 10-methyl-3-oxo-dodecanoyl-ACP + acyl carrier protein + CO2  (cytosol)
   Genes: g.31202.CDS.2458 and unknown gene

47. 10-methyl-3-oxo-dodecanoyl-ACPNADP+ oxidoreductase, EC 1.1.1.100
   10-methyl-3-oxo-dodecanoyl-ACP + H+ + NADPH <-> 10-methyl-3-hydroxy-dodecanoyl-ACP + NADP+  (cytosol)
   Genes: g.31202.CDS.1699 or g.31202.CDS.369 or g.31202.CDS.2429 or g.31202.CDS.2166 or g.31202.CDS.2409 or g.31202.CDS.577 or g.31202.CDS.1160 or g.31202.CDS.212 or g.31202.CDS.1458 or g.31202.CDS.740

48. 10-methyl-3-hydroxy-dodecanoyl-ACP hydro-lyase, EC 4.2.1.59
   10-methyl-3-hydroxy-dodecanoyl-ACP -> 10-methyl-trans-dodec-2-enoyl-ACP + H2O  (cytosol)

49. 10-methyl-trans-dodec-2-enoyl-ACPNAD+ oxidoreductase (A-specific), EC 1.3.1.9
   10-methyl-trans-dodec-2-enoyl-ACP + H+ + NADH -> 10-methyl-dodecanoyl-ACP + NAD+  (cytosol)
   Genes: g.31202.CDS.939

50. 10-methyl-dodecanoyl-ACPmalonyl-[acyl-carrier-protein] C-acyltransferase (decarboxylating), EC 2.3.1.41
   10-methyl-dodecanoyl-ACP + H+ + Malonyl-[acyl-carrier protein] -> 12-methyl-3-oxo-tetra-decanoyl-ACP + acyl carrier protein + CO2  (cytosol)
   Genes: g.31202.CDS.2458 and unknown gene

51. 12-methyl-3-oxo-tetra-decanoyl-ACPNADP+ oxidoreductase, EC 1.1.1.100
   12-methyl-3-oxo-tetra-decanoyl-ACP + H+ + NADPH <-> 12-methyl-3-hydroxy-tetra-decanoyl-ACP + NADP+  (cytosol)
   Genes: g.31202.CDS.2429 or g.31202.CDS.1699 or g.31202.CDS.369 or g.31202.CDS.2166 or g.31202.CDS.2409 or g.31202.CDS.577 or g.31202.CDS.1160 or g.31202.CDS.212 or g.31202.CDS.1458 or g.31202.CDS.740

52. 12-methyl-3-hydroxy-tetra-decanoyl-ACP hydro-lyase, EC 4.2.1.59
   12-methyl-3-hydroxy-tetra-decanoyl-ACP -> 12-methyl-trans-tetra-dec-2-enoyl-ACP + H2O  (cytosol)

53. 12-methyl-trans-tetra-dec-2-enoyl-ACPNAD+ oxidoreductase (A-specific), EC 1.3.1.9
   12-methyl-trans-tetra-dec-2-enoyl-ACP + H+ + NADH -> 12-methyl-tetra-decanoyl-ACP + NAD+  (cytosol)
   Genes: g.31202.CDS.939

54. 12-methyl-tetra-decanoyl-ACPmalonyl-[acyl-carrier-protein] C-acyltransferase (decarboxylating), EC 2.3.1.41
   12-methyl-tetra-decanoyl-ACP + H+ + Malonyl-[acyl-carrier protein] -> 14-methyl-3-oxo-hexa-decanoyl-ACP + acyl carrier protein + CO2  (cytosol)
   Genes: unknown gene and g.31202.CDS.2458

55. 14-methyl-3-oxo-hexa-decanoyl-ACPNADP+ oxidoreductase, EC 1.1.1.100
   14-methyl-3-oxo-hexa-decanoyl-ACP + H+ + NADPH <-> 14-methyl-3-hydroxy-hexa-decanoyl-ACP + NADP+  (cytosol)
   Genes: g.31202.CDS.2409 or g.31202.CDS.577 or g.31202.CDS.369 or g.31202.CDS.1699 or g.31202.CDS.2429 or g.31202.CDS.2166 or g.31202.CDS.1458 or g.31202.CDS.740 or g.31202.CDS.1160 or g.31202.CDS.212

56. 14-methyl-3-hydroxy-hexa-decanoyl-ACP hydro-lyase, EC 4.2.1.59
   14-methyl-3-hydroxy-hexa-decanoyl-ACP -> 14-methyl-trans-hexa-dec-2-enoyl-ACP + H2O  (cytosol)

57. 14-methyl-trans-hexa-dec-2-enoyl-ACPNAD+ oxidoreductase (A-specific), EC 1.3.1.9
   14-methyl-trans-hexa-dec-2-enoyl-ACP + H+ + NADH -> 14-methyl-hexa-decanoyl-ACP + NAD+  (cytosol)
   Genes: g.31202.CDS.939

58. enoyl-[acyl-carrier-protein] reductase (NADH) (n-C10:0), EC 1.3.1.9
   H+ + NADH + trans-Dec-2-enoyl-[acyl-carrier protein] -> Decanoyl-ACP (n-C10:0ACP) + NAD+  (cytosol)
   Genes: g.31202.CDS.939

59. 3-oxoacyl-[acyl-carrier-protein] synthase (n-C12:0), EC 2.3.1.41
   Decanoyl-ACP (n-C10:0ACP) + H+ + Malonyl-[acyl-carrier protein] -> 3-Oxododecanoyl-[acyl-carrier protein] + acyl carrier protein + CO2  (cytosol)
   Genes: (g.31202.CDS.2458 and unknown gene) or g.31202.CDS.2641

60. 3-oxoacyl-[acyl-carrier-protein] reductase (n-C12:0), EC 1.1.1.100
   3-Oxododecanoyl-[acyl-carrier protein] + H+ + NADPH <-> (R)-3-Hydroxydodecanoyl-[acyl-carrier protein] + NADP+  (cytosol)
   Genes: g.31202.CDS.1160 or g.31202.CDS.212 or g.31202.CDS.1458 or g.31202.CDS.740 or g.31202.CDS.2429 or g.31202.CDS.369 or g.31202.CDS.1699 or g.31202.CDS.2166 or g.31202.CDS.2409 or g.31202.CDS.577

61. 10-methyl-trans-undec-2-enoyl-ACPNAD+ oxidoreductase (A-specific), EC 1.3.1.9
   10-methyl-trans-undec-2-enoyl-ACP + H+ + NADH -> 10-methyl-undecanoyl-ACP + NAD+  (cytosol)
   Genes: g.31202.CDS.939

62. 10-methyl-undecanoyl-ACPmalonyl-[acyl-carrier-protein] C-acyltransferase (decarboxylating), EC 2.3.1.41
   10-methyl-undecanoyl-ACP + H+ + Malonyl-[acyl-carrier protein] -> 12-methyl-3-oxo-tridecanoyl-ACP + acyl carrier protein + CO2  (cytosol)
   Genes: unknown gene and g.31202.CDS.2458

63. 12-methyl-3-oxo-tridecanoyl-ACPNADP+ oxidoreductase, EC 1.1.1.100
   12-methyl-3-oxo-tridecanoyl-ACP + H+ + NADPH <-> 12-methyl-3-hydroxy-tridecanoyl-ACP + NADP+  (cytosol)
   Genes: g.31202.CDS.2166 or g.31202.CDS.1699 or g.31202.CDS.369 or g.31202.CDS.2429 or g.31202.CDS.577 or g.31202.CDS.2409 or g.31202.CDS.212 or g.31202.CDS.1160 or g.31202.CDS.740 or g.31202.CDS.1458

64. enoyl-[acyl-carrier-protein] reductase (NADH) (n-C12:0), EC 1.3.1.9
   H+ + NADH + trans-Dodec-2-enoyl-[acyl-carrier protein] -> Dodecanoyl-ACP (n-C12:0ACP) + NAD+  (cytosol)
   Genes: g.31202.CDS.939

65. 12-methyl-trans-tridec-2-enoyl-ACPNAD+ oxidoreductase (A-specific), EC 1.3.1.9
   12-methyl-trans-tridec-2-enoyl-ACP + H+ + NADH -> 12-methyl-tridecanoyl-ACP + NAD+  (cytosol)
   Genes: g.31202.CDS.939

66. 12-methyl-tridecanoyl-ACPmalonyl-[acyl-carrier-protein] C-acyltransferase (decarboxylating), EC 2.3.1.41
   12-methyl-tridecanoyl-ACP + H+ + Malonyl-[acyl-carrier protein] -> 14-methyl-3-oxo-pentadecanoyl-ACP + acyl carrier protein + CO2  (cytosol)
   Genes: g.31202.CDS.2458 and unknown gene

67. 14-methyl-3-oxo-pentadecanoyl-ACPNADP+ oxidoreductase, EC 1.1.1.100
   14-methyl-3-oxo-pentadecanoyl-ACP + H+ + NADPH <-> 14-methyl-3-hydroxy-pentadecanoyl-ACP + NADP+  (cytosol)
   Genes: g.31202.CDS.369 or g.31202.CDS.1699 or g.31202.CDS.2429 or g.31202.CDS.2166 or g.31202.CDS.2409 or g.31202.CDS.577 or g.31202.CDS.1160 or g.31202.CDS.212 or g.31202.CDS.1458 or g.31202.CDS.740

68. enoyl-[acyl-carrier-protein] reductase (NADH) (n-C14:0), EC 1.3.1.9
   H+ + NADH + trans-Tetradec-2-enoyl-[acyl-carrier protein] -> Myristoyl-ACP (n-C14:0ACP) + NAD+  (cytosol)
   Genes: g.31202.CDS.939

69. 3-oxoacyl-[acyl-carrier-protein] synthase (n-C16:0), EC 2.3.1.41
   H+ + Malonyl-[acyl-carrier protein] + Myristoyl-ACP (n-C14:0ACP) -> 3-Oxohexadecanoyl-[acyl-carrier protein] + acyl carrier protein + CO2  (cytosol)
   Genes: (unknown gene and g.31202.CDS.2458) or g.31202.CDS.2641

70. 3-oxoacyl-[acyl-carrier-protein] reductase (n-C16:0), EC 1.1.1.100
   3-Oxohexadecanoyl-[acyl-carrier protein] + H+ + NADPH <-> R-3-hydroxypalmitoyl-[acyl-carrier protein] + NADP+  (cytosol)
   Genes: g.31202.CDS.740 or g.31202.CDS.1458 or g.31202.CDS.212 or g.31202.CDS.1160 or g.31202.CDS.577 or g.31202.CDS.2409 or g.31202.CDS.2166 or g.31202.CDS.369 or g.31202.CDS.1699 or g.31202.CDS.2429

71. 14-methyl-trans-pentadec-2-enoyl-ACPNAD+ oxidoreductase (A-specific), EC 1.3.1.9
   14-methyl-trans-pentadec-2-enoyl-ACP + H+ + NADH -> 14-methyl-pentadecanoyl-ACP + NAD+  (cytosol)
   Genes: g.31202.CDS.939

72. enoyl-[acyl-carrier-protein] reductase (NADH) (n-C16:0), EC 1.3.1.9
   H+ + NADH + trans-Hexadec-2-enoyl-[acyl-carrier protein] -> NAD+ + Palmitoyl-ACP (n-C16:0ACP)  (cytosol)
   Genes: g.31202.CDS.939

73. 3-oxoacyl-[acyl-carrier-protein] synthase (n-C18:0), EC 2.3.1.41
   H+ + Malonyl-[acyl-carrier protein] + Palmitoyl-ACP (n-C16:0ACP) -> 3-Oxooctadecanoyl-[acyl-carrier protein] + acyl carrier protein + CO2  (cytosol)
   Genes: unknown gene and g.31202.CDS.2458

74. 3-oxoacyl-[acyl-carrier-protein] reductase (n-C18:0), EC 1.1.1.100
   3-Oxooctadecanoyl-[acyl-carrier protein] + H+ + NADPH <-> (R)-3-Hydroxyoctadecanoyl-[acyl-carrier protein] + NADP+  (cytosol)
   Genes: g.31202.CDS.212 or g.31202.CDS.1160 or g.31202.CDS.740 or g.31202.CDS.1458 or g.31202.CDS.2166 or g.31202.CDS.1699 or g.31202.CDS.369 or g.31202.CDS.2429 or g.31202.CDS.577 or g.31202.CDS.2409

75. enoyl-[acyl-carrier-protein] reductase (NADH) (n-C18:0), EC 1.3.1.9
   H+ + NADH + trans-octadec-2-enoyl-[acyl-carrier protein] -> NAD+ + Octadecanoyl-ACP (n-C18:0ACP)  (cytosol)
   Genes: g.31202.CDS.939

76. enoyl-[acyl-carrier-protein] reductase (NADH) (n-C4:0), EC 1.3.1.9
   But-2-enoyl-[acyl-carrier protein] + H+ + NADH -> Butyryl-ACP (n-C4:0ACP) + NAD+  (cytosol)
   Genes: g.31202.CDS.939

77. 3-oxoacyl-[acyl-carrier-protein] synthase (n-C6:0), EC 2.3.1.41
   Butyryl-ACP (n-C4:0ACP) + H+ + Malonyl-[acyl-carrier protein] -> 3-Oxohexanoyl-[acyl-carrier protein] + acyl carrier protein + CO2  (cytosol)
   Genes: (g.31202.CDS.2458 and unknown gene) or g.31202.CDS.2641

78. 3-oxoacyl-[acyl-carrier-protein] reductase (n-C6:0), EC 1.1.1.100
   3-Oxohexanoyl-[acyl-carrier protein] + H+ + NADPH <-> (R)-3-Hydroxyhexanoyl-[acyl-carrier protein] + NADP+  (cytosol)
   Genes: g.31202.CDS.1699 or g.31202.CDS.369 or g.31202.CDS.2429 or g.31202.CDS.2166 or g.31202.CDS.2409 or g.31202.CDS.577 or g.31202.CDS.1160 or g.31202.CDS.212 or g.31202.CDS.1458 or g.31202.CDS.740

79. 4-methyl-trans-pent-2-enoyl-ACPNAD+ oxidoreductase (A-specific), EC 1.3.1.9
   4-methyl-trans-pent-2-enoyl-ACP + H+ + NADH -> 4-methyl-pentanoyl-ACP + NAD+  (cytosol)
   Genes: g.31202.CDS.939

80. 4-methyl-pentanoyl-ACPmalonyl-[acyl-carrier-protein] C-acyltransferase (decarboxylating), EC 2.3.1.41
   4-methyl-pentanoyl-ACP + H+ + Malonyl-[acyl-carrier protein] -> 6-methyl-3-oxo-heptanoyl-ACP + acyl carrier protein + CO2  (cytosol)
   Genes: unknown gene and g.31202.CDS.2458

81. 6-methyl-3-oxo-heptanoyl-ACPNADP+ oxidoreductase, EC 1.1.1.100
   6-methyl-3-oxo-heptanoyl-ACP + H+ + NADPH <-> 6-methyl-3-hydroxy-heptanoyl-ACP + NADP+  (cytosol)
   Genes: g.31202.CDS.1160 or g.31202.CDS.212 or g.31202.CDS.1458 or g.31202.CDS.740 or g.31202.CDS.369 or g.31202.CDS.1699 or g.31202.CDS.2429 or g.31202.CDS.2166 or g.31202.CDS.2409 or g.31202.CDS.577

82. enoyl-[acyl-carrier-protein] reductase (NADH) (n-C6:0), EC 1.3.1.9
   H+ + NADH + trans-Hex-2-enoyl-[acyl-carrier protein] -> Hexanoyl-ACP (n-C6:0ACP) + NAD+  (cytosol)
   Genes: g.31202.CDS.939

83. 3-oxoacyl-[acyl-carrier-protein] synthase (n-C8:0), EC 2.3.1.41
   H+ + Hexanoyl-ACP (n-C6:0ACP) + Malonyl-[acyl-carrier protein] -> 3-Oxooctanoyl-[acyl-carrier protein] + acyl carrier protein + CO2  (cytosol)
   Genes: (g.31202.CDS.2458 and unknown gene) or g.31202.CDS.2641

84. 3-oxoacyl-[acyl-carrier-protein] reductase (n-C8:0), EC 1.1.1.100
   3-Oxooctanoyl-[acyl-carrier protein] + H+ + NADPH <-> (R)-3-Hydroxyoctanoyl-[acyl-carrier protein] + NADP+  (cytosol)
   Genes: g.31202.CDS.2166 or g.31202.CDS.1699 or g.31202.CDS.369 or g.31202.CDS.2429 or g.31202.CDS.577 or g.31202.CDS.2409 or g.31202.CDS.212 or g.31202.CDS.1160 or g.31202.CDS.740 or g.31202.CDS.1458

85. 6-methyl-trans-hept-2-enoyl-ACPNAD+ oxidoreductase (A-specific), EC 1.3.1.9
   6-methyl-trans-hept-2-enoyl-ACP + H+ + NADH -> 6-methyl-heptanoyl-ACP + NAD+  (cytosol)
   Genes: g.31202.CDS.939

86. 6-methyl-heptanoyl-ACPmalonyl-[acyl-carrier-protein] C-acyltransferase (decarboxylating), EC 2.3.1.41
   6-methyl-heptanoyl-ACP + H+ + Malonyl-[acyl-carrier protein] -> 8-methyl-3-oxo-nonanoyl-ACP + acyl carrier protein + CO2  (cytosol)
   Genes: unknown gene and g.31202.CDS.2458

87. 8-methyl-3-oxo-nonanoyl-ACPNADP+ oxidoreductase, EC 1.1.1.100
   8-methyl-3-oxo-nonanoyl-ACP + H+ + NADPH <-> 8-methyl-3-hydroxy-nonanoyl-ACP + NADP+  (cytosol)
   Genes: g.31202.CDS.1458 or g.31202.CDS.740 or g.31202.CDS.1160 or g.31202.CDS.212 or g.31202.CDS.2409 or g.31202.CDS.577 or g.31202.CDS.1699 or g.31202.CDS.369 or g.31202.CDS.2429 or g.31202.CDS.2166

88. enoyl-[acyl-carrier-protein] reductase (NADH) (n-C8:0), EC 1.3.1.9
   H+ + NADH + trans-Oct-2-enoyl-[acyl-carrier protein] -> NAD+ + Octanoyl-ACP (n-C8:0ACP)  (cytosol)
   Genes: g.31202.CDS.939

89. 3-oxoacyl-[acyl-carrier-protein] synthase (n-C10:0), EC 2.3.1.41
   H+ + Malonyl-[acyl-carrier protein] + Octanoyl-ACP (n-C8:0ACP) -> 3-Oxodecanoyl-[acyl-carrier protein] + acyl carrier protein + CO2  (cytosol)
   Genes: (g.31202.CDS.2458 and unknown gene) or g.31202.CDS.2641

90. 3-oxoacyl-[acyl-carrier-protein] reductase (n-C10:0), EC 1.1.1.100
   3-Oxodecanoyl-[acyl-carrier protein] + H+ + NADPH <-> (R)-3-Hydroxydecanoyl-[acyl-carrier protein] + NADP+  (cytosol)
   Genes: g.31202.CDS.2166 or g.31202.CDS.2429 or g.31202.CDS.369 or g.31202.CDS.1699 or g.31202.CDS.577 or g.31202.CDS.2409 or g.31202.CDS.212 or g.31202.CDS.1160 or g.31202.CDS.740 or g.31202.CDS.1458

91. 8-methyl-trans-non-2-enoyl-ACPNAD+ oxidoreductase (A-specific), EC 1.3.1.9
   8-methyl-trans-non-2-enoyl-ACP + H+ + NADH -> 8-methyl-nonanoyl-ACP + NAD+  (cytosol)
   Genes: g.31202.CDS.939

92. 8-methyl-nonanoyl-ACPmalonyl-[acyl-carrier-protein] C-acyltransferase (decarboxylating), EC 2.3.1.41
   8-methyl-nonanoyl-ACP + H+ + Malonyl-[acyl-carrier protein] -> 10-methyl-3-oxo-undecanoyl-ACP + acyl carrier protein + CO2  (cytosol)
   Genes: unknown gene and g.31202.CDS.2458

93. 10-methyl-3-oxo-undecanoyl-ACPNADP+ oxidoreductase, EC 1.1.1.100
   10-methyl-3-oxo-undecanoyl-ACP + H+ + NADPH <-> 10-methyl-3-hydroxy-undecanoyl-ACP + NADP+  (cytosol)
   Genes: g.31202.CDS.1458 or g.31202.CDS.740 or g.31202.CDS.1160 or g.31202.CDS.212 or g.31202.CDS.2409 or g.31202.CDS.577 or g.31202.CDS.2429 or g.31202.CDS.1699 or g.31202.CDS.369 or g.31202.CDS.2166

94. 3-hydroxyacyl-CoA dehydratase (3-hydroxyisobutyryl-CoA), EC 4.2.1.17
   2-Methylprop-2-enoyl-CoA + H2O -> (S)-3-Hydroxyisobutyryl-CoA  (cytosol)
   Genes: g.31202.CDS.2863 or g.31202.CDS.355 or g.31202.CDS.1860 or g.31202.CDS.1091 or g.31202.CDS.909 or g.31202.CDS.519

95. 2-Methylprop-2-enoyl-CoA (2-Methylbut-2-enoyl-CoA), EC 4.2.1.17
   2-methylcrotonoyl-CoA(4-) + H2O <-> (2S,3S)-3-hydroxy-2-methylbutanoyl-CoA(4-)  (cytosol)
   Genes: (g.31202.CDS.2863 or g.31202.CDS.355 or g.31202.CDS.1860 or g.31202.CDS.1091 or g.31202.CDS.909 or g.31202.CDS.519) or g.31202.CDS.1577

96. 3-hydroxyacyl-CoA dehydrogenase (2-Methylacetoacetyl-CoA), EC 1.1.1.35
   (2S,3S)-3-hydroxy-2-methylbutanoyl-CoA(4-) + NAD+ <-> 2-methylacetoacetyl-CoA(4-) + H+ + NADH  (cytosol)
   Genes: (g.31202.CDS.1577 and (g.31202.CDS.1577 or g.31202.CDS.1860 or g.31202.CDS.1464 or g.31202.CDS.822)) or (g.31202.CDS.1860 or g.31202.CDS.1577 or g.31202.CDS.1464 or g.31202.CDS.822)

97. fatty-acid--CoA ligase (tetradecanoate)
   ATP + CoA + tetradecanoate (n-C14:0) <-> AMP + Diphosphate + Tetradecanoyl-CoA (n-C14:0CoA)  (cytosol)
   Genes: g.31202.CDS.1650 or g.31202.CDS.1204 or g.31202.CDS.1373 or g.31202.CDS.2044 or g.31202.CDS.2287 or g.31202.CDS.1454

98. C160 Fatty Acid Activation, EC 6.2.1.3
   ATP + CoA + Hexadecanoate (n-C16:0) -> AMP + Palmitoyl-CoA (n-C16:0CoA) + Diphosphate  (cytosol)
   Genes: g.31202.CDS.2287 or g.31202.CDS.2044 or g.31202.CDS.1454 or g.31202.CDS.1650 or g.31202.CDS.1204 or g.31202.CDS.1373

99. Fatty-Acid- Coenzyme A Ligase (Hexadecenoate)
   ATP + CoA + Hexadecenoate (n-C16:1) <-> AMP + Hexadecenoyl-CoA (n-C16:1CoA) + Diphosphate  (cytosol)
   Genes: g.31202.CDS.1204 or g.31202.CDS.1650 or g.31202.CDS.1373 or g.31202.CDS.2287 or g.31202.CDS.2044 or g.31202.CDS.1454

100. C180 Fatty Acid Activation, EC 6.2.1.3
   ATP + CoA + octadecanoate (n-C18:0) -> AMP + Diphosphate + Stearoyl-CoA (n-C18:0CoA)  (cytosol)
   Genes: g.31202.CDS.2044 or g.31202.CDS.2287 or g.31202.CDS.1454 or g.31202.CDS.1204 or g.31202.CDS.1650 or g.31202.CDS.1373

101. C181 Fatty Acid Activation, EC 6.2.1.3
   ATP + CoA + octadecenoate (n-C18:1) -> AMP + Octadecenoyl-CoA (n-C18:1CoA) + Diphosphate  (cytosol)
   Genes: g.31202.CDS.2044 or g.31202.CDS.2287 or g.31202.CDS.1454 or g.31202.CDS.1650 or g.31202.CDS.1204 or g.31202.CDS.1373

102. fatty-acid--CoA ligase (ANTEISO15), EC 6.2.1.3
   ATP + CoA + Fatty acid (Anteiso-C15:0) <-> fa4coa,Anteiso-C15:0 CoA Anteisopentadecanoyl-CoA + AMP + Diphosphate  (cytosol)
   Genes: g.31202.CDS.1650 or g.31202.CDS.1204 or g.31202.CDS.1373 or g.31202.CDS.2287 or g.31202.CDS.2044 or g.31202.CDS.1454

103. fatty-acid--CoA ligase (ANTEISO17), EC 6.2.1.3
   ATP + CoA + Fatty acid (Anteiso-C17:0) <-> fa12coa,Anteiso-C17:0 CoA Anteisoheptadecanoyl-CoA + AMP + Diphosphate  (cytosol)
   Genes: g.31202.CDS.2287 or g.31202.CDS.2044 or g.31202.CDS.1454 or g.31202.CDS.1650 or g.31202.CDS.1204 or g.31202.CDS.1373

104. fatty-acid--CoA ligase (ISO14), EC 6.2.1.3
   ATP + CoA + Fatty acid (Iso-C14:0) <-> AMP + fa1coa,Iso-C14:0 CoA Isotetradecanoyl-CoA + Diphosphate  (cytosol)
   Genes: g.31202.CDS.1204 or g.31202.CDS.1650 or g.31202.CDS.1373 or g.31202.CDS.2044 or g.31202.CDS.2287 or g.31202.CDS.1454

105. fatty-acid--CoA ligase (ISO15), EC 6.2.1.3
   ATP + CoA + Fatty acid (Iso-C15:0) <-> AMP + fa3coa,Iso-C15:0 CoA Isopentadecanoyl-CoA + Diphosphate  (cytosol)
   Genes: g.31202.CDS.2044 or g.31202.CDS.2287 or g.31202.CDS.1454 or g.31202.CDS.1650 or g.31202.CDS.1204 or g.31202.CDS.1373

106. fatty-acid--CoA ligase (ISO16), EC 6.2.1.3
   ATP + CoA + Fatty acid (iso-C16:0) <-> AMP + fa6coa,Iso-C16:0 CoA Isohexadecanoyl-CoA + Diphosphate  (cytosol)
   Genes: g.31202.CDS.1204 or g.31202.CDS.1650 or g.31202.CDS.1373 or g.31202.CDS.2044 or g.31202.CDS.2287 or g.31202.CDS.1454

107. fatty-acid--CoA ligase (ISO17), EC 6.2.1.3
   ATP + CoA + Fatty acid (Iso-C17:0) <-> AMP + fa11coa, Iso-C17:0 CoA Isoheptadecanoyl-CoA + Diphosphate  (cytosol)
   Genes: g.31202.CDS.1373 or g.31202.CDS.1204 or g.31202.CDS.1650 or g.31202.CDS.1454 or g.31202.CDS.2044 or g.31202.CDS.2287

108. 3-hydroxyacyl-CoA dehydrogenase (acetoacetyl-CoA), EC 1.1.1.35
   Acetoacetyl-CoA + H+ + NADH <-> (S)-3-hydroxybutanoyl-CoA(4-) + NAD+  (cytosol)
   Genes: ((g.31202.CDS.822 or g.31202.CDS.1464 or g.31202.CDS.1860 or g.31202.CDS.1577) and g.31202.CDS.1577) or (g.31202.CDS.822 or g.31202.CDS.1464 or g.31202.CDS.1577 or g.31202.CDS.1860)

109. 3-hydroxyacyl-CoA dehydratase (3-hydroxybutanoyl-CoA), EC 4.2.1.17
   (S)-3-hydroxybutanoyl-CoA(4-) <-> crotonoyl-CoA(4-) + H2O  (cytosol)
   Genes: g.31202.CDS.355 or g.31202.CDS.2863 or g.31202.CDS.909 or g.31202.CDS.1091 or g.31202.CDS.1860 or g.31202.CDS.519

110. 3-hydroxyacyl-CoA dehydrogenase (3-oxohexanoyl-CoA), EC 1.1.1.35
   3-Oxohexanoyl-CoA + H+ + NADH <-> (S)-3-Hydroxyhexanoyl-CoA + NAD+  (cytosol)
   Genes: ((g.31202.CDS.822 or g.31202.CDS.1577 or g.31202.CDS.1860 or g.31202.CDS.1464) and g.31202.CDS.1577) or (g.31202.CDS.1464 or g.31202.CDS.1577 or g.31202.CDS.1860 or g.31202.CDS.822)

111. 3-hydroxyacyl-CoA dehydrogenase (3-oxooctanoyl-CoA), EC 1.1.1.35
   3-Oxooctanoyl-CoA + H+ + NADH <-> (S)-3-Hydroxyoctanoyl-CoA + NAD+  (cytosol)
   Genes: (g.31202.CDS.1577 and (g.31202.CDS.822 or g.31202.CDS.1577 or g.31202.CDS.1860 or g.31202.CDS.1464)) or (g.31202.CDS.822 or g.31202.CDS.1464 or g.31202.CDS.1860 or g.31202.CDS.1577)

112. 3-hydroxyacyl-CoA dehydratase (3-hydroxyoctanoyl-CoA), EC 4.2.1.17
   (S)-3-Hydroxyoctanoyl-CoA <-> H2O + trans-Oct-2-enoyl-CoA  (cytosol)
   Genes: g.31202.CDS.519 or g.31202.CDS.355 or g.31202.CDS.2863 or g.31202.CDS.1091 or g.31202.CDS.909 or g.31202.CDS.1860

113. acyl-CoA dehydrogenase (octanoyl-CoA), reversed, EC 1.3.8.7, 1.3.8.8
   H+ + NADH + trans-Oct-2-enoyl-CoA -> NAD+ + Octanoyl-CoA (n-C8:0CoA)  (cytosol)
   Genes: g.31202.CDS.908 or g.31202.CDS.2138

114. 3-hydroxyacyl-CoA dehydrogenase (3-oxodecanoyl-CoA), EC 1.1.1.35
   3-Oxodecanoyl-CoA + H+ + NADH <-> (S)-3-Hydroxydecanoyl-CoA + NAD+  (cytosol)
   Genes: (g.31202.CDS.1577 and (g.31202.CDS.822 or g.31202.CDS.1464 or g.31202.CDS.1577 or g.31202.CDS.1860)) or (g.31202.CDS.822 or g.31202.CDS.1464 or g.31202.CDS.1577 or g.31202.CDS.1860)

115. 3-hydroxyacyl-CoA dehydratase (3-hydroxydecanoyl-CoA), EC 4.2.1.17
   (S)-3-Hydroxydecanoyl-CoA <-> trans-Dec-2-enoyl-CoA + H2O  (cytosol)
   Genes: g.31202.CDS.519 or g.31202.CDS.1860 or g.31202.CDS.909 or g.31202.CDS.1091 or g.31202.CDS.2863 or g.31202.CDS.355

116. acyl-CoA dehydrogenase (decanoyl-CoA), reversed, EC 1.3.8.7, 1.3.8.8
   trans-Dec-2-enoyl-CoA + H+ + NADH -> Decanoyl-CoA (n-C10:0CoA) + NAD+  (cytosol)
   Genes: g.31202.CDS.908 or g.31202.CDS.2138

117. 3-hydroxyacyl-CoA dehydrogenase (3-oxododecanoyl-CoA), EC 1.1.1.35
   3-Oxododecanoyl-CoA + H+ + NADH <-> (S)-3-Hydroxydodecanoyl-CoA + NAD+  (cytosol)
   Genes: (g.31202.CDS.1577 and (g.31202.CDS.822 or g.31202.CDS.1860 or g.31202.CDS.1577 or g.31202.CDS.1464)) or (g.31202.CDS.1860 or g.31202.CDS.1577 or g.31202.CDS.1464 or g.31202.CDS.822)

118. 3-hydroxyacyl-CoA dehydratase (3-hydroxydodecanoyl-CoA), EC 4.2.1.17
   (S)-3-Hydroxydodecanoyl-CoA <-> trans-Dodec-2-enoyl-CoA + H2O  (cytosol)
   Genes: g.31202.CDS.1860 or g.31202.CDS.1091 or g.31202.CDS.909 or g.31202.CDS.2863 or g.31202.CDS.355 or g.31202.CDS.519

119. acyl-CoA dehydrogenase (dodecanoyl-CoA), reversed, EC 1.3.8.7, 1.3.8.8
   trans-Dodec-2-enoyl-CoA + H+ + NADH -> Dodecanoyl-CoA (n-C12:0CoA) + NAD+  (cytosol)
   Genes: g.31202.CDS.2138 or g.31202.CDS.908

120. 3-hydroxyacyl-CoA dehydrogenase (3-oxotetradecanoyl-CoA), EC 1.1.1.35
   3-Oxotetradecanoyl-CoA + H+ + NADH <-> (S)-3-Hydroxytetradecanoyl-CoA + NAD+  (cytosol)
   Genes: ((g.31202.CDS.822 or g.31202.CDS.1464 or g.31202.CDS.1860 or g.31202.CDS.1577) and g.31202.CDS.1577) or (g.31202.CDS.822 or g.31202.CDS.1464 or g.31202.CDS.1577 or g.31202.CDS.1860)

121. 3-hydroxyacyl-CoA dehydratase (3-hydroxytetradecanoyl-CoA), EC 4.2.1.17
   (S)-3-Hydroxytetradecanoyl-CoA <-> H2O + trans-Tetradec-2-enoyl-CoA  (cytosol)
   Genes: g.31202.CDS.519 or g.31202.CDS.355 or g.31202.CDS.2863 or g.31202.CDS.909 or g.31202.CDS.1091 or g.31202.CDS.1860

122. acyl-CoA dehydrogenase (tetradecanoyl-CoA), reversed, EC 1.3.8.7, 1.3.8.8
   H+ + NADH + trans-Tetradec-2-enoyl-CoA -> NAD+ + Tetradecanoyl-CoA (n-C14:0CoA)  (cytosol)
   Genes: g.31202.CDS.908 or g.31202.CDS.2138

123. 3-hydroxyacyl-CoA dehydrogenase (3-oxohexadecanoyl-CoA), EC 1.1.1.35
   3-oxopalmitoyl-CoA(4-) + H+ + NADH <-> (S)-3-Hydroxyhexadecanoyl-CoA + NAD+  (cytosol)
   Genes: (g.31202.CDS.1577 and (g.31202.CDS.822 or g.31202.CDS.1464 or g.31202.CDS.1577 or g.31202.CDS.1860)) or (g.31202.CDS.1577 or g.31202.CDS.1860 or g.31202.CDS.1464 or g.31202.CDS.822)

124. 3-hydroxyacyl-CoA dehydratase (3-hydroxyhexadecanoyl-CoA), EC 4.2.1.17
   (S)-3-Hydroxyhexadecanoyl-CoA <-> H2O + trans-Hexadec-2-enoyl-CoA  (cytosol)
   Genes: g.31202.CDS.355 or g.31202.CDS.2863 or g.31202.CDS.909 or g.31202.CDS.1091 or g.31202.CDS.1860 or g.31202.CDS.519

125. acyl-CoA dehydrogenase (hexadecanoyl-CoA), irreversible, EC 1.3.8.7, 1.3.8.8
   H+ + trans-Hexadec-2-enoyl-CoA + NADH -> NAD+ + Palmitoyl-CoA (n-C16:0CoA)  (cytosol)
   Genes: g.31202.CDS.2138 or g.31202.CDS.908

126. 3-hydroxyadipyl-CoA dehydrogenase (NADH), EC 1.1.1.35
   (3S)-3-Hydroxyadipyl-CoA + NAD+ -> H+ + NADH + 3-Oxoadipyl-CoA  (cytosol)
   Genes: (g.31202.CDS.1577 and (g.31202.CDS.822 or g.31202.CDS.1464 or g.31202.CDS.1860 or g.31202.CDS.1577)) or (g.31202.CDS.822 or g.31202.CDS.1464 or g.31202.CDS.1860 or g.31202.CDS.1577)

127. beta-ketoacyl-ACP synthase, EC 2.3.1.41
   Acetyl-ACP + H+ + Malonyl-[acyl-carrier protein] -> acyl carrier protein + Acetoacetyl-ACP + CO2  (cytosol)
   Genes: (g.31202.CDS.2458 and unknown gene) or g.31202.CDS.2641

128. 3-oxoacyl-[acyl-carrier-protein] reductase (n-C4:0), EC 1.1.1.100
   Acetoacetyl-ACP + H+ + NADPH <-> (3R)-3-Hydroxyacyl-[acyl-carrier protein] + NADP+  (cytosol)
   Genes: g.31202.CDS.1160 or g.31202.CDS.212 or g.31202.CDS.1458 or g.31202.CDS.740 or g.31202.CDS.369 or g.31202.CDS.1699 or g.31202.CDS.2429 or g.31202.CDS.2166 or g.31202.CDS.2409 or g.31202.CDS.577

Subsystem: Fatty acid synthesis